Cardiolipin Biosynthesis CL(15:0/a-15:0/i-15:0/22:0) (SMP0222508)

Organism: Homo sapiens
Category: Metabolite Pathway / Metabolic

Description:
Cardiolipin (CL) is an important component of the inner mitochondrial membrane where it constitutes about 20% of the total lipid composition. It is essential for the optimal function of numerous enzymes that are involved in mitochondrial energy metabolism (Wikipedia). Cardiolipin biosynthesis occurs mainly in the mitochondria, but there also exists an alternative synthesis route for CDP-diacylglycerol that takes place in the endoplasmic reticulum. This second route may supplement this pathway. All membrane-localized enzymes are coloured dark green in the image. First, dihydroxyacetone phosphate (or glycerone phosphate) from glycolysis is used by the cytosolic enzyme glycerol-3-phosphate dehydrogenase [NAD(+)] to synthesize sn-glycerol 3-phosphate. Second, the mitochondrial outer membrane enzyme glycerol-3-phosphate acyltransferase esterifies an acyl-group to the sn-1 position of sn-glycerol 3-phosphate to form 1-acyl-sn-glycerol 3-phosphate (lysophosphatidic acid or LPA). Third, the enzyme 1-acyl-sn-glycerol-3-phosphate acyltransferase converts LPA into phosphatidic acid (PA or 1,2-diacyl-sn-glycerol 3-phosphate) by esterifying an acyl-group to the sn-2 position of the glycerol backbone. PA is then transferred to the inner mitochondrial membrane to continue cardiolipin synthesis. Fourth, magnesium-dependent phosphatidate cytidylyltransferase catalyzes the conversion of PA into CDP-diacylglycerol. Fifth, CDP-diacylglycerol--glycerol-3-phosphate 3-phosphatidyltransferase synthesizes phosphatidylglycerophosphate (PGP). Sixth, phosphatidylglycerophosphatase and protein-tyrosine phosphatase dephosphorylates PGP to form phosphatidylglycerol (PG). Last, cardiolipin synthase catalyzes the synthesis of cardiolipin by transferring a phosphatidyl group from a second CDP-diacylglycerol to PG. It requires a divalent metal cation cofactor.

Reactions among these elements:
1. Dihydroxyacetone phosphate + NADH => Glycerol 3-phosphate + NAD; catalyst: Glycerol-3-phosphate dehydrogenase [NAD(+)], cytoplasmic (GPD1)
2. CDP-DG(15:0/15:0) + Glycerol 3-phosphate => PGP(15:0/15:0) + Cytidine monophosphate; catalyst: CDP-diacylglycerol--glycerol-3-phosphate 3-phosphatidyltransferase, mitochondrial

Proteins:
Glycerol-3-phosphate dehydrogenase [NAD(+)], cytoplasmic (GPD1, P21695); 1-Acyl-sn-glycerol-3-phosphate acyltransferase epsilon (AGPAT5, Q9NUQ2); Phosphatidate cytidylyltransferase 2 (CDS2, O95674); CDP-diacylglycerol--glycerol-3-phosphate 3-phosphatidyltransferase, mitochondrial (PGS1, Q32NB8); Phosphatidylglycerophosphatase and protein-tyrosine phosphatase 1 (PTPMT1, Q8WUK0); Cardiolipin synthase (CRLS1, Q9UJA2); Glycerol-3-phosphate acyltransferase

Genes in the diagram:
GPAM

Metabolites:
CDP-DG(15:0/15:0); Coenzyme A; Cytidine monophosphate; Cytidine triphosphate; Dihydroxyacetone phosphate; Glycerol 3-phosphate; Hydrogen Ion; LysoPA(15:0/0:0); NAD; NADH; Oleoyl-CoA; PA(15:0/15:0); PG(16:0/16:0); PGP(15:0/15:0); Phosphate; Pyrophosphate; Tetradecanoyl-CoA ; Water

References:
PMID 16678169, PMID 21173190, PMID 22409430, PMID 16460752, PMID 24549054, PMID 7772607, PMID 14702039, PMID 17974005